# D-Amino acid metabolism - Ehrlichia chaffeensis Wakulla
KEGG pathway echw00470
Organism: Ehrlichia chaffeensis Wakulla (Prokaryotes > Bacteria > Alphaproteobacteria > Ehrlichia)
Genes are placed on KEGG's reference pathway by orthology. The organism may not use every step.
Class: Metabolism > Metabolism of other amino acids

## Reactions
* D-Glutamine => D-Glutamate. D-Glutamine + H2O <=> D-Glutamate + Ammonia (R01579, EC 3.5.1.2). Catalysed by phosphoribosylformylglycinamidine synthase subunit PurQ / glutaminase: ECHWAK_0749.
* LL-2,6-Diaminoheptanedioate <=> meso-2,6-Diaminoheptanedioate (R02735, EC 5.1.1.7). Catalysed by diaminopimelate epimerase: dapF (ECHWAK_1021).
* meso-2,6-Diaminoheptanedioate => L-Lysine. meso-2,6-Diaminoheptanedioate <=> L-Lysine + CO2 (R00451, EC 4.1.1.20). Catalysed by diaminopimelate decarboxylase: lysA (ECHWAK_0631).
